Methionine Metabolism in an organism or community that the file does not name
Subsystem of 1101 (emmaatlls/git_repository_emma), a genome-scale metabolic model of an organism or community that the file does not name. It holds 24 reactions and 22 genes.
The model file names no subsystems; reactions are grouped by the subsystem or pathway that their identifiers have in BiGG, VMH, KEGG or MetaCyc, so a group may be only a fragment of its pathway.

1. Homoserine O-succinyltransferase, EC 2.3.1.46
   L-Homoserine + Succinyl-CoA => Coenzyme A + O-Succinyl-L-homoserine  (cytosol)
   Genes: HAOEBK_05676

2. O-succinylhomoserine lyase (L-cysteine), EC 2.5.1.48
   L-Cysteine + O-Succinyl-L-homoserine => L-Cystathionine + H+ + Succinate  (cytosol)
   Genes: HAOEBK_00104 or HAOEBK_03433

3. Cystathionine b-lyase, EC 4.4.1.8
   L-Cystathionine + H2O => L-Homocysteine + Ammonium + Pyruvate  (cytosol)
   Genes: HAOEBK_03854

4. Adenosylhomocysteinase, EC 3.3.1.1
   S-Adenosyl-L-homocysteine + H2O <=> Adenosine + L-Homocysteine  (cytosol)
   Genes: HAOEBK_05906

5. Homocysteine S-methyltransferase, EC 2.1.1.10
   S-Adenosyl-L-methionine + L-Homocysteine => S-Adenosyl-L-homocysteine + H+ + L-Methionine  (cytosol)
   Genes: HAOEBK_04283 or HAOEBK_04478

6. S-adenosylhomocysteine nucleosidase, EC 3.2.2.9
   S-Adenosyl-L-homocysteine + H2O => Adenine + S-Ribosyl-L-homocysteine  (cytosol)
   Genes: HAOEBK_02181

7. S-ribosylhomocysteine cleavage enzyme, EC 4.4.1.21
   S-Ribosyl-L-homocysteine => 4,5-dihydroxy-2,3-pentanedione + L-Homocysteine  (cytosol)

8. Autoinducer-2 kinase
   ATP + 4,5-dihydroxy-2,3-pentanedione => ADP + (4S)-4-hydroxy-5-phosphonooxypentane-2,3-dione + H+  (cytosol)
   Genes: HAOEBK_00594

9. Phospho-AI-2 isomerase
   (4S)-4-hydroxy-5-phosphonooxypentane-2,3-dione => 3-hydroxy-5-phosphonooxypentane-2,4-dione  (cytosol)
   Genes: HAOEBK_00593

10. 3-hydroxy-2,4-pentadione 5-phosphate thiolase
   Coenzyme A + 3-hydroxy-5-phosphonooxypentane-2,4-dione => Acetyl-CoA + Dihydroxyacetone phosphate  (cytosol)

11. Homoserine O trans acetylase, EC 2.3.1.31
   Acetyl-CoA + L-Homoserine => O Acetyl L homoserine + Coenzyme A  (cytosol)
   Genes: HAOEBK_03433 or HAOEBK_05676

12. O acetylhomoserine  thiol  lyase, EC 2.5.1.49
   O Acetyl L homoserine + Hydrogen sulfide => Acetate + H+ + L-Homocysteine  (cytosol)
   Genes: HAOEBK_00104 or HAOEBK_03433

13. Metb1 (rev), EC 2.5.1.48
   O Acetyl L homoserine + L-Cysteine <=> Acetate + L-Cystathionine + H+  (cytosol)
   Genes: HAOEBK_00104

14. Methionine synthase, EC 2.1.1.13
   5-Methyltetrahydrofolate + L-Homocysteine => H+ + L-Methionine + 5,6,7,8-Tetrahydrofolate  (cytosol)
   Genes: HAOEBK_04283 or HAOEBK_05744 or HAOEBK_06088

15. Methionine adenosyltransferase, EC 2.5.1.6
   ATP + H2O + L-Methionine => S-Adenosyl-L-methionine + Phosphate + Diphosphate  (cytosol)
   Genes: HAOEBK_02274

16. Cytosine 5 methyltransferase, EC 2.1.1.37
   S-Adenosyl-L-methionine + Cytosine <=> 5-Methylcytosine + S-Adenosyl-L-homocysteine + H+  (cytosol)

17. Methionine g lyase, EC 4.4.1.11
   H2O + L-Methionine => 2-Oxobutanoate + Methanethiol + Ammonium  (cytosol)
   Genes: HAOEBK_01201

18. Methionine oxidation (spontaneous)
   Hydrogen peroxide + L-Methionine => H2O + L-Methionine Sulfoxide  (cytosol)
   Genes: none (spontaneous)

19. L-methionine-S-oxide reductase, EC 1.8.4.13, 1.8.4.14
   L-Methionine Sulfoxide + Reduced thioredoxin => H2O + L-Methionine + Oxidized thioredoxin  (cytosol)
   Genes: HAOEBK_02037 or HAOEBK_02965 or HAOEBK_02975 or HAOEBK_05900 or (HAOEBK_02037 and HAOEBK_05693) or (HAOEBK_02037 and HAOEBK_05900) or (HAOEBK_02975 and HAOEBK_05693) or (HAOEBK_02975 and HAOEBK_05900)

20. Methionine oxidation 2 (spontaneous)
   Hydrogen peroxide + L-Methionine => H2O + L-methionine-R-sulfoxide  (cytosol)
   Genes: none (spontaneous)

21. L-methionine-R-sulfoxide reductase, EC 1.8.4.14
   L-methionine-R-sulfoxide + Reduced thioredoxin => H2O + L-Methionine + Oxidized thioredoxin  (cytosol)
   Genes: HAOEBK_02037 or HAOEBK_02965 or HAOEBK_02975 or HAOEBK_03085 or HAOEBK_05900 or (HAOEBK_02037 and HAOEBK_05693) or (HAOEBK_02037 and HAOEBK_05900) or (HAOEBK_02975 and HAOEBK_05693) or (HAOEBK_02975 and HAOEBK_05900) or (HAOEBK_03085 and HAOEBK_05900)

22. MS_1
   L-Homocysteine + 5 Methyltetrahydropteroyltri L glutamate C25H36N8O12 <=> Tetrahydropteroyltri L glutamate C24H34N8O12 + L-Methionine  (cytosol)
   Genes: HAOEBK_03388

23. O-succinylhomoserine lyase (H2S), EC 2.5.1.-, 2.5.1.48
   Hydrogen sulfide + O-Succinyl-L-homoserine <=> H+ + L-Homocysteine + Succinate  (cytosol)
   Genes: HAOEBK_00104 or HAOEBK_02345 or HAOEBK_03433

24. O succinylhomoserine lyase  elimination   reversible, EC 2.5.1.48, 4.2.99.9
   H2O + O-Succinyl-L-homoserine => 2-Oxobutanoate + H+ + Ammonium + Succinate  (cytosol)
   Genes: HAOEBK_00104